A KEGG organism pathway
Organism: Leptospira borgpetersenii JB197 (Prokaryotes > Bacteria > Spirochaetota > Leptospira)
The steps and any description are KEGG's general ones. This genome's genes are matched to them by orthology.

## Reaction sequence 1 (genes listed for only part of it)
Step 1: Acetyl-CoA + Oxaloacetate <=> Citrate. Citrate + CoA <=> Acetyl-CoA + H2O + Oxaloacetate (R00351, EC 2.3.3.1). Catalysed by citrate synthase: gltA-1 (LBJ_0747), gltA-2 (LBJ_2538).
Step 2: Citrate <=> cis-Aconitate. Citrate <=> cis-Aconitate + H2O (R01325, EC 4.2.1.3). Catalysed by aconitate hydratase A / 2-methylisocitrate dehydratase: acnA (LBJ_4240).
Step 3: cis-Aconitate <=> Isocitrate. Isocitrate <=> cis-Aconitate + H2O (R01900, EC 4.2.1.3). Catalysed by aconitate hydratase A / 2-methylisocitrate dehydratase: acnA.
Step 4: Isocitrate => Glyoxylate. Reaction R00479. No gene is listed for this step.
Step 5: Acetyl-CoA + Glyoxylate => (S)-Malate. Reaction R00472 or R00473 then R10612. No gene is listed for this step.
Step 6: (S)-Malate <=> Oxaloacetate. (S)-Malate + NAD+ <=> Oxaloacetate + NADH + H+ (R00342, EC 1.1.1.37). Catalysed by malate dehydrogenase: mdh (LBJ_1874).

## Further reactions
* Acetyl-CoA => Acetoacetyl-CoA. 2 Acetyl-CoA <=> CoA + Acetoacetyl-CoA (R00238, EC 2.3.1.9). Catalysed by acetyl-CoA C-acetyltransferase: paaJ-5 (LBJ_2901).
* Crotonoyl-CoA => (2S)-Ethylmalonyl-CoA. (2S)-Ethylmalonyl-CoA + NADP+ <=> Crotonoyl-CoA + CO2 + NADPH + H+ (R09291, EC 1.3.1.85). Catalysed by crotonyl-CoA carboxylase/reductase: LBJ_2607.
* (2R)-Ethylmalonyl-CoA <=> (2S)-Methylsuccinyl-CoA (R09292, EC 5.4.99.63). Catalysed by ethylmalonyl-CoA mutase: meaA (LBJ_4062).
* (2S)-Methylsuccinyl-CoA => 2-Methylfumaryl-CoA. (2S)-Methylsuccinyl-CoA + Electron-transferring flavoprotein <=> 2-Methylfumaryl-CoA + Reduced electron-transferring flavoprotein (R09293, EC 1.3.8.12). Catalysed by (2S)-methylsuccinyl-CoA dehydrogenase: LBJ_2405.
* 2-Methylfumaryl-CoA => L-erythro-3-Methylmalyl-CoA. L-erythro-3-Methylmalyl-CoA <=> 2-Methylfumaryl-CoA + H2O (R05076, EC 4.2.1.148). Catalysed by 2-methylfumaryl-CoA hydratase: maoC (LBJ_1640).
* (R)-Methylmalonyl-CoA <=> Succinyl-CoA (R00833, EC 5.4.99.2). Catalysed by methylmalonyl-CoA mutase: LBJ_4126, sbm (LBJ_4127).
* 2-Phosphoglycolate => Glycolate. 2-Phosphoglycolate + H2O <=> Glycolate + Orthophosphate (R01334, EC 3.1.3.18). Catalysed by phosphoglycolate phosphatase: LBJ_2007.
* Hydrogen peroxide => Oxygen. 2 Hydrogen peroxide <=> Oxygen + 2 H2O (R00009, EC 1.11.1.6). Catalysed by catalase: katE (LBJ_1598).
* Glycine => L-Serine. 5,10-Methylenetetrahydrofolate + Glycine + H2O <=> Tetrahydrofolate + L-Serine (R00945, EC 2.1.2.1). Catalysed by glycine hydroxymethyltransferase: glyA (LBJ_2130).
* Glycine => Ammonia. Glycine + Tetrahydrofolate + NAD+ <=> 5,10-Methylenetetrahydrofolate + Ammonia + CO2 + NADH + H+ (R01221, EC 1.4.1.27). Catalysed by glycine cleavage system P protein (glycine dehydrogenase): gcvP (LBJ_2732); dihydrolipoyl dehydrogenase: lpdA-2 (LBJ_2037), lpdA-1 (LBJ_2124); glycine cleavage system T protein (aminomethyltransferase): gcvT (LBJ_2730); glycine cleavage system H protein: gcvH (LBJ_2731).
* L-Glutamate => L-Glutamine. ATP + L-Glutamate + Ammonia <=> ADP + Orthophosphate + L-Glutamine (R00253, EC 6.3.1.2). Catalysed by glutamine synthetase: glnA (LBJ_1043).
* D-Glycerate => 2-Phospho-D-glycerate. D-Glycerate + ATP <=> 2-Phospho-D-glycerate + ADP (R08572, EC 2.7.1.165). Catalysed by glycerate 2-kinase: LBJ_1671.
* Acetate => Acetyl-CoA. ATP + Acetate + CoA <=> AMP + Diphosphate + Acetyl-CoA (R00235, EC 6.2.1.1). Catalysed by acetyl-CoA synthetase: acsA (LBJ_2938).

Name of this pathway: Glyoxylate and dicarboxylate metabolism - Leptospira borgpetersenii JB197
KEGG pathway lbj00630
Class: Metabolism > Carbohydrate metabolism

## Modules complete in this genome
* Glycine cleavage system (M00621)
